Pathway: Metabolic pathways - Marinomonas sp. THO17 (part 3 of 6)
KEGG pathway math01100
Organism: Marinomonas sp. THO17 (Prokaryotes > Bacteria > other Gammaproteobacteria > Marinomonas)
Genes are placed on KEGG's reference pathway by orthology. The organism may not use every step.
Only part of this genome's gene assignments is listed here.

## Sulfoquinovose degradation, sulfoquinovose => glucose (module M01051, complete in this genome)
(1) 6-Sulfo-alpha-D-quinovose <=> 6-Dehydro-D-glucose + Sulfite. 6-Sulfo-alpha-D-quinovose + Oxygen + 2-Oxoglutarate <=> 6-Dehydro-D-glucose + HSO3- + Succinate + CO2 + H+ (R13723). Catalysed by sulfoquinovose dioxygenase: THO17_13850.
(2) New starting compound: 6-Sulfo-beta-D-quinovose <=> 6-Dehydro-D-glucose + Sulfite. 6-Sulfo-beta-D-quinovose + Oxygen + 2-Oxoglutarate <=> 6-Dehydro-D-glucose + HSO3- + Succinate + CO2 + H+ (R13724). Catalysed by sulfoquinovose dioxygenase: THO17_13850.
(3) 6-Dehydro-D-glucose <=> D-Glucose. D-Glucose + NADP+ <=> 6-Dehydro-D-glucose + NADPH + H+ (R12997, EC 1.1.1.432). Catalysed by 6-dehydroglucose reductase: THO17_13820.

## Cysteine biosynthesis, serine => cysteine (module M00021, complete in this genome)
(1) L-Serine <=> O-Acetyl-L-serine. L-Serine + Acetyl-CoA <=> O-Acetyl-L-serine + CoA (R00586, EC 2.3.1.30). Catalysed by serine O-acetyltransferase: cysE (THO17_14390).
(2) O-Acetyl-L-serine + Hydrogen sulfide <=> L-Cysteine. O-Acetyl-L-serine + Hydrogen sulfide <=> L-Cysteine + Acetate (R00897, EC 2.5.1.47). Catalysed by cysteine synthase: cysK (THO17_06890).

## Glutathione biosynthesis, glutamate => glutathione (module M00118, complete in this genome)
(1) L-Glutamate <=> gamma-L-Glutamyl-L-cysteine. ATP + L-Glutamate + L-Cysteine <=> ADP + Orthophosphate + gamma-L-Glutamyl-L-cysteine (R00894, EC 6.3.2.2). Catalysed by glutamate---cysteine ligase: gshA (THO17_28400).
(2) gamma-L-Glutamyl-L-cysteine <=> Glutathione. ATP + gamma-L-Glutamyl-L-cysteine + Glycine <=> ADP + Orthophosphate + Glutathione (R00497, EC 6.3.2.3). Catalysed by glutathione synthase: gshB (THO17_24110).

## Proline biosynthesis, glutamate => proline (module M00015, complete in this genome)
(1) L-Glutamate <=> L-Glutamyl 5-phosphate. ATP + L-Glutamate <=> ADP + L-Glutamyl 5-phosphate (R00239, EC 2.7.2.11). Catalysed by glutamate 5-kinase: proB (THO17_25030).
(2) L-Glutamyl 5-phosphate <=> L-Glutamate 5-semialdehyde. Reaction R03313.
(3) L-Glutamate 5-semialdehyde <=> (S)-1-Pyrroline-5-carboxylate. L-Glutamate 5-semialdehyde <=> (S)-1-Pyrroline-5-carboxylate + H2O (R03314). Non-enzymatic.
(4) (S)-1-Pyrroline-5-carboxylate <=> L-Proline. L-Proline + NADP+ <=> (S)-1-Pyrroline-5-carboxylate + NADPH + H+ (R01251, EC 1.5.1.2). Catalysed by pyrroline-5-carboxylate reductase: proC (THO17_27000).

## Anthranilate degradation, anthranilate => catechol (module M00637, complete in this genome)
(1) Anthranilate <=> Catechol. Anthranilate + Oxygen + NADH + H+ <=> Catechol + Ammonia + CO2 + NAD+ (R00823, EC 1.14.12.1). Catalysed by anthranilate 1,2-dioxygenase (deaminating, decarboxylating) large subunit: antA (THO17_30630); anthranilate 1,2-dioxygenase (deaminating, decarboxylating) small subunit: antB (THO17_30620); anthranilate 1,2-dioxygenase reductase component: antC (THO17_30610). Alternatively: Anthranilate + Oxygen + NADPH + H+ <=> Catechol + Ammonia + CO2 + NADP+ (R00825, EC 1.14.12.1). Catalysed by anthranilate 1,2-dioxygenase (deaminating, decarboxylating) large subunit: antA; anthranilate 1,2-dioxygenase (deaminating, decarboxylating) small subunit: antB; anthranilate 1,2-dioxygenase reductase component: antC.

## Phosphate acetyltransferase-acetate kinase pathway, acetyl-CoA => acetate (module M00579, complete in this genome)
(1) Acetyl-CoA <=> Acetyl phosphate. Acetyl-CoA + Orthophosphate <=> CoA + Acetyl phosphate (R00230, EC 2.3.1.8). Catalysed by phosphate acetyltransferase: pta (THO17_02590).
(2) Acetyl phosphate <=> Acetate. ATP + Acetate <=> ADP + Acetyl phosphate (R00315, EC 2.7.2.1). Catalysed by acetate kinase: ackA (THO17_02600).

## Phosphatidylethanolamine (PE) biosynthesis, PA => PS => PE (module M00093, complete in this genome)
(1) Phosphatidate <=> CDP-diacylglycerol. Reaction R01799.
(2) CDP-diacylglycerol <=> Phosphatidylserine. CDP-diacylglycerol + L-Serine <=> CMP + Phosphatidylserine (R01800, EC 2.7.8.8). Catalysed by CDP-diacylglycerol---serine O-phosphatidyltransferase: pssA_1 (THO17_08080); CDP-diacylglycerol---serine O-phosphatidyltransferase: pssA_2 (THO17_32500).
(3) Phosphatidylserine <=> Phosphatidylethanolamine. Phosphatidylserine <=> Phosphatidylethanolamine + CO2 (R02055, EC 4.1.1.65). Catalysed by phosphatidylserine decarboxylase: THO17_07870.

## Proline degradation, proline => glutamate (module M00970, complete in this genome)
(1) L-Proline <=> (S)-1-Pyrroline-5-carboxylate. L-Proline + Quinone <=> (S)-1-Pyrroline-5-carboxylate + Hydroquinone (R01253, EC 1.5.5.2). Catalysed by RHH-type transcriptional regulator, proline utilization regulon repressor / proline dehydrogenase / delta 1-pyrroline-5-carboxylate dehydrogenase: putA (THO17_23260).
(2) (S)-1-Pyrroline-5-carboxylate <=> L-Glutamate 5-semialdehyde. L-Glutamate 5-semialdehyde <=> (S)-1-Pyrroline-5-carboxylate + H2O (R03314). Non-enzymatic.
(3) L-Glutamate 5-semialdehyde <=> L-Glutamate. L-Glutamate 5-semialdehyde + NADP+ + H2O <=> L-Glutamate + NADPH + H+ (R13148, EC 1.2.1.88). Catalysed by RHH-type transcriptional regulator, proline utilization regulon repressor / proline dehydrogenase / delta 1-pyrroline-5-carboxylate dehydrogenase: putA.

## GDP-L-Fuc biosynthesis, GDP-Man => GDP-L-Fuc (module M01016, complete in this genome)
(1) GDP-mannose <=> GDP-4-dehydro-6-deoxy-D-mannose. GDP-mannose <=> GDP-4-dehydro-6-deoxy-D-mannose + H2O (R00888, EC 4.2.1.47). Catalysed by GDPmannose 4,6-dehydratase: gmd (THO17_18030).
(2) GDP-4-dehydro-6-deoxy-D-mannose <=> GDP-L-fucose. GDP-L-fucose + NADP+ <=> GDP-4-dehydro-6-deoxy-D-mannose + NADPH + H+ (R05692, EC 1.1.1.271). Catalysed by GDP-L-fucose synthase: fcl (THO17_18010).

## beta-Oxidation (module M00087, partly present)
(1) Palmitoyl-CoA <=> trans-Hexadec-2-enoyl-CoA. Reaction R01279.
(2) trans-Hexadec-2-enoyl-CoA <=> (S)-3-Hydroxyhexadecanoyl-CoA. (S)-3-Hydroxyhexadecanoyl-CoA <=> trans-Hexadec-2-enoyl-CoA + H2O (R04738, EC 4.2.1.17). Catalysed by 3-hydroxyacyl-CoA dehydrogenase / enoyl-CoA hydratase / 3-hydroxybutyryl-CoA epimerase / enoyl-CoA isomerase: fadB (THO17_35640).
(3) (S)-3-Hydroxyhexadecanoyl-CoA <=> 3-Oxopalmitoyl-CoA. (S)-3-Hydroxyhexadecanoyl-CoA + NAD+ <=> 3-Oxopalmitoyl-CoA + NADH + H+ (R04737, EC 1.1.1.35). Catalysed by 3-hydroxyacyl-CoA dehydrogenase / enoyl-CoA hydratase / 3-hydroxybutyryl-CoA epimerase / enoyl-CoA isomerase: fadB.
(4) 3-Oxopalmitoyl-CoA <=> Tetradecanoyl-CoA + Acetyl-CoA. Tetradecanoyl-CoA + Acetyl-CoA <=> CoA + 3-Oxopalmitoyl-CoA (R03991, EC 2.3.1.16). Catalysed by acetyl-CoA acyltransferase: fadA (THO17_35650).
(5) Tetradecanoyl-CoA <=> trans-Tetradec-2-enoyl-CoA. Reaction R03990.
(6) trans-Tetradec-2-enoyl-CoA <=> (S)-3-Hydroxytetradecanoyl-CoA. (S)-3-Hydroxytetradecanoyl-CoA <=> trans-Tetradec-2-enoyl-CoA + H2O (R04740, EC 4.2.1.17). Catalysed by 3-hydroxyacyl-CoA dehydrogenase / enoyl-CoA hydratase / 3-hydroxybutyryl-CoA epimerase / enoyl-CoA isomerase: fadB.
(7) (S)-3-Hydroxytetradecanoyl-CoA <=> 3-Oxotetradecanoyl-CoA. (S)-3-Hydroxytetradecanoyl-CoA + NAD+ <=> 3-Oxotetradecanoyl-CoA + NADH (R04739, EC 1.1.1.35). Catalysed by 3-hydroxyacyl-CoA dehydrogenase / enoyl-CoA hydratase / 3-hydroxybutyryl-CoA epimerase / enoyl-CoA isomerase: fadB.
(8) 3-Oxotetradecanoyl-CoA <=> Lauroyl-CoA + Acetyl-CoA. Lauroyl-CoA + Acetyl-CoA <=> CoA + 3-Oxotetradecanoyl-CoA (R03858, EC 2.3.1.16). Catalysed by acetyl-CoA acyltransferase: fadA.
(9) Lauroyl-CoA <=> 2-trans-Dodecenoyl-CoA. Reaction R03857.
(10) 2-trans-Dodecenoyl-CoA <=> (S)-3-Hydroxydodecanoyl-CoA. (S)-3-Hydroxydodecanoyl-CoA <=> 2-trans-Dodecenoyl-CoA + H2O (R04170, EC 4.2.1.17). Catalysed by 3-hydroxyacyl-CoA dehydrogenase / enoyl-CoA hydratase / 3-hydroxybutyryl-CoA epimerase / enoyl-CoA isomerase: fadB.
(11) (S)-3-Hydroxydodecanoyl-CoA <=> 3-Oxododecanoyl-CoA. (S)-3-Hydroxydodecanoyl-CoA + NAD+ <=> 3-Oxododecanoyl-CoA + NADH + H+ (R04741, EC 1.1.1.35). Catalysed by 3-hydroxyacyl-CoA dehydrogenase / enoyl-CoA hydratase / 3-hydroxybutyryl-CoA epimerase / enoyl-CoA isomerase: fadB.
(12) 3-Oxododecanoyl-CoA <=> Decanoyl-CoA + Acetyl-CoA. Decanoyl-CoA + Acetyl-CoA <=> CoA + 3-Oxododecanoyl-CoA (R04742, EC 2.3.1.16). Catalysed by acetyl-CoA acyltransferase: fadA.
(13) Decanoyl-CoA <=> trans-Dec-2-enoyl-CoA. Reaction R04754.
(14) trans-Dec-2-enoyl-CoA <=> (S)-Hydroxydecanoyl-CoA. (S)-Hydroxydecanoyl-CoA <=> trans-Dec-2-enoyl-CoA + H2O (R04744, EC 4.2.1.17). Catalysed by 3-hydroxyacyl-CoA dehydrogenase / enoyl-CoA hydratase / 3-hydroxybutyryl-CoA epimerase / enoyl-CoA isomerase: fadB.
(15) (S)-Hydroxydecanoyl-CoA <=> 3-Oxodecanoyl-CoA. Reaction R04743.
(16) 3-Oxodecanoyl-CoA <=> Octanoyl-CoA + Acetyl-CoA. Octanoyl-CoA + Acetyl-CoA <=> CoA + 3-Oxodecanoyl-CoA (R03778, EC 2.3.1.16). Catalysed by acetyl-CoA acyltransferase: fadA.
(17) Octanoyl-CoA <=> trans-Oct-2-enoyl-CoA. Reaction R03777.
(18) trans-Oct-2-enoyl-CoA <=> (S)-3-Hydroxyoctanoyl-CoA. (S)-3-Hydroxyoctanoyl-CoA <=> trans-Oct-2-enoyl-CoA + H2O (R04746, EC 4.2.1.17). Catalysed by 3-hydroxyacyl-CoA dehydrogenase / enoyl-CoA hydratase / 3-hydroxybutyryl-CoA epimerase / enoyl-CoA isomerase: fadB.
(19) (S)-3-Hydroxyoctanoyl-CoA <=> 3-Oxooctanoyl-CoA. (S)-3-Hydroxyoctanoyl-CoA + NAD+ <=> 3-Oxooctanoyl-CoA + NADH + H+ (R04745, EC 1.1.1.35). Catalysed by 3-hydroxyacyl-CoA dehydrogenase / enoyl-CoA hydratase / 3-hydroxybutyryl-CoA epimerase / enoyl-CoA isomerase: fadB.
(20) 3-Oxooctanoyl-CoA <=> Hexanoyl-CoA + Acetyl-CoA. Hexanoyl-CoA + Acetyl-CoA <=> CoA + 3-Oxooctanoyl-CoA (R04747, EC 2.3.1.16). Catalysed by acetyl-CoA acyltransferase: fadA.
(21) Hexanoyl-CoA <=> trans-Hex-2-enoyl-CoA. Reaction R04751.
(22) trans-Hex-2-enoyl-CoA <=> (S)-Hydroxyhexanoyl-CoA. (S)-Hydroxyhexanoyl-CoA <=> trans-Hex-2-enoyl-CoA + H2O (R04749, EC 4.2.1.17). Catalysed by 3-hydroxyacyl-CoA dehydrogenase / enoyl-CoA hydratase / 3-hydroxybutyryl-CoA epimerase / enoyl-CoA isomerase: fadB.
(23) (S)-Hydroxyhexanoyl-CoA <=> 3-Oxohexanoyl-CoA. (S)-Hydroxyhexanoyl-CoA + NAD+ <=> 3-Oxohexanoyl-CoA + NADH + H+ (R04748, EC 1.1.1.35). Catalysed by 3-hydroxyacyl-CoA dehydrogenase / enoyl-CoA hydratase / 3-hydroxybutyryl-CoA epimerase / enoyl-CoA isomerase: fadB.
(24) 3-Oxohexanoyl-CoA <=> Butanoyl-CoA + Acetyl-CoA. Acetyl-CoA + Butanoyl-CoA <=> CoA + 3-Oxohexanoyl-CoA (R01177, EC 2.3.1.16). Catalysed by acetyl-CoA acyltransferase: fadA.
(25) Butanoyl-CoA <=> Crotonoyl-CoA. Reaction R01175.
(26) Crotonoyl-CoA <=> (S)-3-Hydroxybutanoyl-CoA. (S)-3-Hydroxybutanoyl-CoA <=> Crotonoyl-CoA + H2O (R03026, EC 4.2.1.17). Catalysed by 3-hydroxyacyl-CoA dehydrogenase / enoyl-CoA hydratase / 3-hydroxybutyryl-CoA epimerase / enoyl-CoA isomerase: fadB.
(27) (S)-3-Hydroxybutanoyl-CoA <=> Acetoacetyl-CoA. (S)-3-Hydroxybutanoyl-CoA + NAD+ <=> Acetoacetyl-CoA + NADH + H+ (R01975, EC 1.1.1.35). Catalysed by 3-hydroxyacyl-CoA dehydrogenase / enoyl-CoA hydratase / 3-hydroxybutyryl-CoA epimerase / enoyl-CoA isomerase: fadB.
(28) Acetoacetyl-CoA <=> Acetyl-CoA. 2 Acetyl-CoA <=> CoA + Acetoacetyl-CoA (R00238, EC 2.3.1.16). Catalysed by acetyl-CoA acyltransferase: fadA.

## Tetrahydrofolate biosynthesis, GTP => THF (module M00126, partly present)
(1) GTP <=> Formamidopyrimidine nucleoside triphosphate. GTP + H2O <=> Formamidopyrimidine nucleoside triphosphate (R00428, EC 3.5.4.16). Catalysed by GTP cyclohydrolase IA: folE (THO17_13120).
(2) Formamidopyrimidine nucleoside triphosphate <=> 2,5-Diaminopyrimidine nucleoside triphosphate. Formamidopyrimidine nucleoside triphosphate + H2O <=> 2,5-Diaminopyrimidine nucleoside triphosphate + Formate (R05046, EC 3.5.4.16). Catalysed by GTP cyclohydrolase IA: folE.
(3) 2,5-Diaminopyrimidine nucleoside triphosphate <=> 2,5-Diamino-6-(5'-triphosphoryl-3',4'-trihydroxy-2'-oxopentyl)-amino-4-oxopyrimidine (R05048, EC 3.5.4.16). Catalysed by GTP cyclohydrolase IA: folE.
(4) 2,5-Diamino-6-(5'-triphosphoryl-3',4'-trihydroxy-2'-oxopentyl)-amino-4-oxopyrimidine <=> 7,8-Dihydroneopterin 3'-triphosphate. 7,8-Dihydroneopterin 3'-triphosphate + H2O <=> 2,5-Diamino-6-(5'-triphosphoryl-3',4'-trihydroxy-2'-oxopentyl)-amino-4-oxopyrimidine (R04639, EC 3.5.4.16). Catalysed by GTP cyclohydrolase IA: folE.
(5) 7,8-Dihydroneopterin 3'-triphosphate <=> Dihydroneopterin phosphate. Reaction R04638.
(6) Dihydroneopterin phosphate <=> 7,8-Dihydroneopterin. Reaction R04621.
(7) 7,8-Dihydroneopterin <=> 6-(Hydroxymethyl)-7,8-dihydropterin. 7,8-Dihydroneopterin <=> Glycolaldehyde + 6-(Hydroxymethyl)-7,8-dihydropterin (R03504, EC 4.1.2.25). Catalysed by 7,8-dihydroneopterin aldolase/epimerase/oxygenase: folB (THO17_29830).
(8) 6-(Hydroxymethyl)-7,8-dihydropterin <=> 6-Hydroxymethyl-7,8-dihydropterin diphosphate. ATP + 6-(Hydroxymethyl)-7,8-dihydropterin <=> AMP + 6-Hydroxymethyl-7,8-dihydropterin diphosphate (R03503, EC 2.7.6.3). Catalysed by 2-amino-4-hydroxy-6-hydroxymethyldihydropteridine diphosphokinase: folK (THO17_19950).
(9) From the product of step 7: 6-(Hydroxymethyl)-7,8-dihydropterin <=> Dihydropteroate. 6-(Hydroxymethyl)-7,8-dihydropterin + 4-Aminobenzoate <=> Dihydropteroate + H2O (R03066, EC 2.5.1.15). Catalysed by dihydropteroate synthase: folP (THO17_29580).
(10) From the product of step 8: 6-Hydroxymethyl-7,8-dihydropterin diphosphate <=> Dihydropteroate. 6-Hydroxymethyl-7,8-dihydropterin diphosphate + 4-Aminobenzoate <=> Diphosphate + Dihydropteroate (R03067, EC 2.5.1.15). Catalysed by dihydropteroate synthase: folP.
(11) Dihydropteroate <=> Dihydrofolate. ATP + Dihydropteroate + L-Glutamate <=> ADP + Orthophosphate + Dihydrofolate (R02237, EC 6.3.2.12, 6.3.2.17). Catalysed by dihydrofolate synthase / folylpolyglutamate synthase: folC (THO17_05490).
(12) Dihydrofolate <=> Tetrahydrofolate. Tetrahydrofolate + NAD+ <=> Dihydrofolate + NADH + H+ (R00936, EC 1.5.1.3). Catalysed by dihydrofolate reductase: dfrA (THO17_16390); dihydromonapterin reductase / dihydrofolate reductase: folM (THO17_13130). Alternatively: Tetrahydrofolate + NADP+ <=> Dihydrofolate + NADPH + H+ (R00939, EC 1.5.1.3). Catalysed by dihydrofolate reductase: dfrA; dihydromonapterin reductase / dihydrofolate reductase: folM.

## Pentose phosphate pathway (Pentose phosphate cycle) (module M00004, partly present)
(1) beta-D-Glucose 6-phosphate <=> D-Glucono-1,5-lactone 6-phosphate. beta-D-Glucose 6-phosphate + NADP+ <=> D-Glucono-1,5-lactone 6-phosphate + NADPH + H+ (R02736, EC 1.1.1.363, 1.1.1.49). Catalysed by glucose-6-phosphate 1-dehydrogenase: zwf (THO17_29750). Alternatively: beta-D-Glucose 6-phosphate + NAD+ <=> D-Glucono-1,5-lactone 6-phosphate + NADH + H+ (R10907, EC 1.1.1.363). Catalysed by glucose-6-phosphate 1-dehydrogenase: zwf.
(2) D-Glucono-1,5-lactone 6-phosphate <=> 6-Phospho-D-gluconate. Reaction R02035.
(3) 6-Phospho-D-gluconate <=> D-Ribulose 5-phosphate. 6-Phospho-D-gluconate + NADP+ <=> D-Ribulose 5-phosphate + CO2 + NADPH + H+ (R01528, EC 1.1.1.44). Catalysed by 6-phosphogluconate dehydrogenase: gndA (THO17_15380). Alternatively: 6-Phospho-D-gluconate + NAD+ <=> D-Ribulose 5-phosphate + CO2 + NADH + H+ (R10221, EC 1.1.1.343). Catalysed by 6-phosphogluconate dehydrogenase: gndA.
(4) D-Ribulose 5-phosphate <=> D-Xylulose 5-phosphate. Reaction R01529 (rpe), as in step 4 of module M00007.
(5) From the product of step 3: D-Ribulose 5-phosphate <=> D-Ribose 5-phosphate. Reaction R01056 (rpiA), as in step 5 of module M00007.
(6) D-Ribose 5-phosphate + D-Xylulose 5-phosphate <=> Sedoheptulose 7-phosphate + D-Glyceraldehyde 3-phosphate. Reaction R01641 (tkt), as in step 3 of module M00007.
(7) Sedoheptulose 7-phosphate + D-Glyceraldehyde 3-phosphate <=> D-Erythrose 4-phosphate + D-Fructose 6-phosphate. Reaction R08575 (tal), as in step 2 of module M00007.
(8) D-Erythrose 4-phosphate + D-Xylulose 5-phosphate <=> D-Fructose 6-phosphate + D-Glyceraldehyde 3-phosphate. Reaction R01067 (tkt), as in step 1 of module M00007.
(9) D-Fructose 6-phosphate <=> alpha-D-Glucose 6-phosphate. alpha-D-Glucose 6-phosphate <=> D-Fructose 6-phosphate (R13199, EC 5.3.1.9). Catalysed by glucose-6-phosphate isomerase: pgi (THO17_19980).
(10) alpha-D-Glucose 6-phosphate <=> beta-D-Glucose 6-phosphate (R02739, EC 5.3.1.9). Catalysed by glucose-6-phosphate isomerase: pgi.

## Reductive pentose phosphate cycle (Calvin cycle) (module M00165, partly present)
(1) CO2 + D-Ribulose 1,5-bisphosphate <=> 3-Phospho-D-glycerate. Reaction R00024.
(2) 3-Phospho-D-glycerate <=> 3-Phospho-D-glyceroyl phosphate. Reaction R01512 (THO17_24170), as in step 3 of module M00002.
(3) 3-Phospho-D-glyceroyl phosphate <=> D-Glyceraldehyde 3-phosphate. Reaction R01061 or R01063.
(4) D-Glyceraldehyde 3-phosphate <=> Glycerone phosphate. Reaction R01015 (tpiA), as in step 1 of module M00002.
(5) D-Glyceraldehyde 3-phosphate + Glycerone phosphate <=> D-Fructose 1,6-bisphosphate. D-Fructose 1,6-bisphosphate <=> Glycerone phosphate + D-Glyceraldehyde 3-phosphate (R01068, EC 4.1.2.13). Catalysed by fructose-bisphosphate aldolase, class II: fba (THO17_24180).
(6) D-Fructose 1,6-bisphosphate <=> D-Fructose 6-phosphate. Reaction R00762.
(7) D-Fructose 6-phosphate + D-Glyceraldehyde 3-phosphate <=> D-Erythrose 4-phosphate + D-Xylulose 5-phosphate. Reaction R01067 (tkt), as in step 1 of module M00007.
(8) D-Erythrose 4-phosphate + Glycerone phosphate <=> Sedoheptulose 1,7-bisphosphate. Sedoheptulose 1,7-bisphosphate <=> Glycerone phosphate + D-Erythrose 4-phosphate (R01829, EC 4.1.2.13). Catalysed by fructose-bisphosphate aldolase, class II: fba.
(9) From the product of step 7: D-Erythrose 4-phosphate + D-Fructose 6-phosphate <=> Sedoheptulose 7-phosphate + D-Glyceraldehyde 3-phosphate. Reaction R08575 (tal), as in step 2 of module M00007.
(10) From the product of step 8: Sedoheptulose 1,7-bisphosphate <=> Sedoheptulose 7-phosphate. Reaction R01845.
(11) Sedoheptulose 7-phosphate + D-Glyceraldehyde 3-phosphate <=> D-Ribose 5-phosphate + D-Xylulose 5-phosphate. Reaction R01641 (tkt), as in step 3 of module M00007.
(12) D-Ribose 5-phosphate <=> D-Ribulose 5-phosphate. Reaction R01056 (rpiA), as in step 5 of module M00007.
(13) From the product of step 11: D-Xylulose 5-phosphate <=> D-Ribulose 5-phosphate. Reaction R01529 (rpe), as in step 4 of module M00007.
(14) D-Ribulose 5-phosphate <=> D-Ribulose 1,5-bisphosphate. Reaction R01523.

## C5 isoprenoid biosynthesis, non-mevalonate pathway (module M00096, partly present)
(1) D-Glyceraldehyde 3-phosphate + Pyruvate <=> 1-Deoxy-D-xylulose 5-phosphate. Pyruvate + D-Glyceraldehyde 3-phosphate <=> 1-Deoxy-D-xylulose 5-phosphate + CO2 (R05636, EC 2.2.1.7). Catalysed by 1-deoxy-D-xylulose-5-phosphate synthase: dxs (THO17_31180).
(2) 1-Deoxy-D-xylulose 5-phosphate <=> 2-C-Methyl-D-erythritol 4-phosphate. 2-C-Methyl-D-erythritol 4-phosphate + NADP+ <=> 1-Deoxy-D-xylulose 5-phosphate + NADPH + H+ (R05688, EC 1.1.1.267). Catalysed by 1-deoxy-D-xylulose-5-phosphate reductoisomerase: ispC (THO17_32000).
(3) 2-C-Methyl-D-erythritol 4-phosphate <=> 4-(Cytidine 5'-diphospho)-2-C-methyl-D-erythritol. 2-C-Methyl-D-erythritol 4-phosphate + CTP <=> 4-(Cytidine 5'-diphospho)-2-C-methyl-D-erythritol + Diphosphate (R05633, EC 2.7.7.60). Catalysed by 2-C-methyl-D-erythritol 4-phosphate cytidylyltransferase: ispD (THO17_32200).
(4) 4-(Cytidine 5'-diphospho)-2-C-methyl-D-erythritol <=> 2-Phospho-4-(cytidine 5'-diphospho)-2-C-methyl-D-erythritol. 4-(Cytidine 5'-diphospho)-2-C-methyl-D-erythritol + ATP <=> 2-Phospho-4-(cytidine 5'-diphospho)-2-C-methyl-D-erythritol + ADP (R05634, EC 2.7.1.148). Catalysed by 4-diphosphocytidyl-2-C-methyl-D-erythritol kinase: ispE (THO17_15810).
(5) 2-Phospho-4-(cytidine 5'-diphospho)-2-C-methyl-D-erythritol <=> 2-C-Methyl-D-erythritol 2,4-cyclodiphosphate. 2-Phospho-4-(cytidine 5'-diphospho)-2-C-methyl-D-erythritol <=> 2-C-Methyl-D-erythritol 2,4-cyclodiphosphate + CMP (R05637, EC 4.6.1.12). Catalysed by 2-C-methyl-D-erythritol 2,4-cyclodiphosphate synthase: ispF (THO17_32210).
(6) 2-C-Methyl-D-erythritol 2,4-cyclodiphosphate <=> 1-Hydroxy-2-methyl-2-butenyl 4-diphosphate. 2-C-Methyl-D-erythritol 2,4-cyclodiphosphate + 2 Reduced ferredoxin <=> 1-Hydroxy-2-methyl-2-butenyl 4-diphosphate + H2O + 2 Oxidized ferredoxin (R08689, EC 1.17.7.1). Catalysed by (E)-4-hydroxy-3-methylbut-2-enyl-diphosphate synthase: ispG (THO17_33590). Alternatively: 1-Hydroxy-2-methyl-2-butenyl 4-diphosphate + H2O + Oxidized flavodoxin <=> 2-C-Methyl-D-erythritol 2,4-cyclodiphosphate + Reduced flavodoxin (R10859, EC 1.17.7.3). Catalysed by (E)-4-hydroxy-3-methylbut-2-enyl-diphosphate synthase: ispG.
(7) 1-Hydroxy-2-methyl-2-butenyl 4-diphosphate <=> Isopentenyl diphosphate. 1-Hydroxy-2-methyl-2-butenyl 4-diphosphate + 2 Reduced ferredoxin + 2 H+ <=> Isopentenyl diphosphate + 2 Oxidized ferredoxin + H2O (R05884, EC 1.17.7.4). Catalysed by 4-hydroxy-3-methylbut-2-en-1-yl diphosphate reductase: ispH (THO17_25110).
(8) Isopentenyl diphosphate <=> Dimethylallyl diphosphate. Reaction R01123.

## Pimeloyl-ACP biosynthesis, BioC-BioH pathway, malonyl-ACP => pimeloyl-ACP (module M00572, partly present)
(1) Malonyl-[acyl-carrier protein] <=> Malonyl-[acp] methyl ester. S-Adenosyl-L-methionine + Malonyl-[acyl-carrier protein] <=> S-Adenosyl-L-homocysteine + Malonyl-[acp] methyl ester (R09543, EC 2.1.1.197). Catalysed by malonyl-CoA O-methyltransferase: bioC (THO17_14910).
(2) Malonyl-[acp] methyl ester <=> 3-Ketoglutaryl-[acp] methyl ester. Malonyl-[acp] methyl ester + Malonyl-[acyl-carrier protein] <=> 3-Ketoglutaryl-[acp] methyl ester + CO2 + Acyl-carrier protein (R10115, EC 2.3.1.179, 2.3.1.41). Catalysed by 3-oxoacyl-[acyl-carrier-protein] synthase I: fabB; 3-oxoacyl-[acyl-carrier-protein] synthase II: fabF_1, fabF_2.
(3) 3-Ketoglutaryl-[acp] methyl ester <=> 3-Hydroxyglutaryl-[acp] methyl ester. 3-Ketoglutaryl-[acp] methyl ester + NADPH + H+ <=> 3-Hydroxyglutaryl-[acp] methyl ester + NADP+ (R10116, EC 1.1.1.100). Catalysed by 3-oxoacyl-[acyl-carrier protein] reductase: fabG_1, THO17_20100, fabG_2.
(4) 3-Hydroxyglutaryl-[acp] methyl ester <=> Enoylglutaryl-[acp] methyl ester. 3-Hydroxyglutaryl-[acp] methyl ester <=> Enoylglutaryl-[acp] methyl ester + H2O (R10117, EC 4.2.1.59). Catalysed by 3-hydroxyacyl-[acyl-carrier-protein] dehydratase: fabZ.
(5) Enoylglutaryl-[acp] methyl ester <=> Glutaryl-[acp] methyl ester. Reaction R10118.
(6) Glutaryl-[acp] methyl ester <=> 3-Ketopimeloyl-[acp] methyl ester. Glutaryl-[acp] methyl ester + Malonyl-[acyl-carrier protein] <=> 3-Ketopimeloyl-[acp] methyl ester + CO2 + Acyl-carrier protein (R10119, EC 2.3.1.179, 2.3.1.41). Catalysed by 3-oxoacyl-[acyl-carrier-protein] synthase I: fabB; 3-oxoacyl-[acyl-carrier-protein] synthase II: fabF_1, fabF_2.
(7) 3-Ketopimeloyl-[acp] methyl ester <=> 3-Hydroxypimeloyl-[acp] methyl ester. 3-Ketopimeloyl-[acp] methyl ester + NADPH + H+ <=> 3-Hydroxypimeloyl-[acp] methyl ester + NADP+ (R10120, EC 1.1.1.100). Catalysed by 3-oxoacyl-[acyl-carrier protein] reductase: fabG_1, THO17_20100, fabG_2.
(8) 3-Hydroxypimeloyl-[acp] methyl ester <=> Enoylpimeloyl-[acp] methyl ester. 3-Hydroxypimeloyl-[acp] methyl ester <=> Enoylpimeloyl-[acp] methyl ester + H2O (R10121, EC 4.2.1.59). Catalysed by 3-hydroxyacyl-[acyl-carrier-protein] dehydratase: fabZ.
(9) Enoylpimeloyl-[acp] methyl ester <=> Pimeloyl-[acyl-carrier protein] methyl ester. Reaction R10122.
(10) Pimeloyl-[acyl-carrier protein] methyl ester <=> Pimeloyl-[acyl-carrier protein]. Reaction R09725.

## PreQ1 biosynthesis, GTP => 7-Aminomethyl-7-deazaguanine (module M00988, partly present)
(1) GTP <=> Formamidopyrimidine nucleoside triphosphate. Reaction R00428 (folE), as in step 1 of module M00126.
(2) Formamidopyrimidine nucleoside triphosphate <=> 2,5-Diaminopyrimidine nucleoside triphosphate. Reaction R05046 (folE), as in step 2 of module M00126.
(3) 2,5-Diaminopyrimidine nucleoside triphosphate <=> 2,5-Diamino-6-(5'-triphosphoryl-3',4'-trihydroxy-2'-oxopentyl)-amino-4-oxopyrimidine. Reaction R05048 (folE), as in step 3 of module M00126.
(4) 2,5-Diamino-6-(5'-triphosphoryl-3',4'-trihydroxy-2'-oxopentyl)-amino-4-oxopyrimidine <=> 7,8-Dihydroneopterin 3'-triphosphate. Reaction R04639 (folE), as in step 4 of module M00126.
(5) 7,8-Dihydroneopterin 3'-triphosphate <=> 6-Carboxy-5,6,7,8-tetrahydropterin. Reaction R09959.
(6) 6-Carboxy-5,6,7,8-tetrahydropterin <=> 7-Carboxy-7-carbaguanine. 6-Carboxy-5,6,7,8-tetrahydropterin <=> 7-Carboxy-7-carbaguanine + Ammonia (R10002, EC 4.3.99.3). Catalysed by 7-carboxy-7-deazaguanine synthase: queE (THO17_02920).
(7) 7-Carboxy-7-carbaguanine <=> 7-Cyano-7-carbaguanine. 2 ATP + Ammonia + 7-Carboxy-7-carbaguanine <=> 2 AMP + 2 Diphosphate + 7-Cyano-7-carbaguanine (R09978, EC 6.3.4.20). Catalysed by 7-cyano-7-deazaguanine synthase: queC (THO17_02930).
(8) 7-Cyano-7-carbaguanine <=> 7-Aminomethyl-7-carbaguanine. 7-Aminomethyl-7-carbaguanine + 2 NADP+ <=> 7-Cyano-7-carbaguanine + 2 NADPH + 2 H+ (R07605, EC 1.7.1.13). Catalysed by 7-cyano-7-deazaguanine reductase: queF (THO17_03260).

## Thiamine biosynthesis, prokaryotes, AIR (+ DXP/tyrosine) => TMP/TPP (module M00127, partly present)
(1) Sulfur-carrier protein <=> Adenylyl-[sulfur-carrier protein]. Reaction R07459.
(2) Adenylyl-[sulfur-carrier protein] <=> Thiocarboxy-[sulfur-carrier protein]. [Enzyme]-S-sulfanylcysteine + Adenylyl-[sulfur-carrier protein] + Reduced acceptor <=> AMP + Thiocarboxy-[sulfur-carrier protein] + [Enzyme]-cysteine + Acceptor (R07461, EC 2.8.1.4). Catalysed by tRNA uracil 4-sulfurtransferase: thiI (THO17_28280).
(3) New starting compound: L-Tyrosine <=> Iminoglycine. L-Tyrosine + S-Adenosyl-L-methionine + Reduced acceptor <=> Iminoglycine + 4-Cresol + 5'-Deoxyadenosine + L-Methionine + Acceptor (R10246, EC 4.1.99.19). Catalysed by 2-iminoacetate synthase: thiH (THO17_01960).
(4) 1-Deoxy-D-xylulose 5-phosphate + Iminoglycine + Thiocarboxy-[sulfur-carrier protein] <=> 2-[(2R,5Z)-2-Carboxy-4-methylthiazol-5(2H)-ylidene]ethyl phosphate. Reaction R10247.
(5) 2-[(2R,5Z)-2-Carboxy-4-methylthiazol-5(2H)-ylidene]ethyl phosphate <=> 2-(2-Carboxy-4-methylthiazol-5-yl)ethyl phosphate. Reaction R09977.
(6) New starting compound: Aminoimidazole ribotide <=> 4-Amino-2-methyl-5-(phosphooxymethyl)pyrimidine. Aminoimidazole ribotide + S-Adenosyl-L-methionine <=> 4-Amino-2-methyl-5-(phosphooxymethyl)pyrimidine + 5'-Deoxyadenosine + L-Methionine + Formate + CO (R03472, EC 4.1.99.17). Catalysed by phosphomethylpyrimidine synthase: thiC (THO17_01920).
(7) 4-Amino-2-methyl-5-(phosphooxymethyl)pyrimidine <=> 4-Amino-5-hydroxymethyl-2-methylpyrimidine diphosphate. ATP + 4-Amino-2-methyl-5-(phosphooxymethyl)pyrimidine <=> ADP + 4-Amino-5-hydroxymethyl-2-methylpyrimidine diphosphate (R04509, EC 2.7.4.7). Catalysed by hydroxymethylpyrimidine kinase / phosphomethylpyrimidine kinase / thiamine-phosphate diphosphorylase: thiE (THO17_01930).
(8) 4-Amino-5-hydroxymethyl-2-methylpyrimidine diphosphate + 2-(2-Carboxy-4-methylthiazol-5-yl)ethyl phosphate <=> Thiamin monophosphate. 4-Amino-5-hydroxymethyl-2-methylpyrimidine diphosphate + 2-(2-Carboxy-4-methylthiazol-5-yl)ethyl phosphate <=> Thiamin monophosphate + Diphosphate + CO2 (R10712, EC 2.5.1.3). Catalysed by hydroxymethylpyrimidine kinase / phosphomethylpyrimidine kinase / thiamine-phosphate diphosphorylase: thiE.
(9) Thiamin monophosphate <=> Thiamin diphosphate. ATP + Thiamin monophosphate <=> ADP + Thiamin diphosphate (R00617, EC 2.7.4.16). Catalysed by thiamine-monophosphate kinase: thiL (THO17_20390).

## Adenine ribonucleotide degradation, AMP => Urate (module M00958, partly present)
(1) AMP <=> IMP. Reaction R00181.
(2) IMP <=> Inosine. IMP + H2O <=> Inosine + Orthophosphate (R01126, EC 3.1.3.5). Catalysed by 5'/3'-nucleotidase: surE (THO17_32230); 5'-nucleotidase / UDP-sugar diphosphatase: ushA (THO17_23800), nadN (THO17_35370).
(3) From the substrate of step 1: AMP <=> Adenosine. AMP + H2O <=> Adenosine + Orthophosphate (R00183, EC 3.1.3.5). Catalysed by 5'/3'-nucleotidase: surE; 5'-nucleotidase / UDP-sugar diphosphatase: ushA, nadN.
(4) Adenosine <=> Inosine. Adenosine + H2O <=> Inosine + Ammonia (R01560, EC 3.5.4.4). Catalysed by adenosine deaminase: add (THO17_09420); purine-nucleoside/S-methyl-5'-thioadenosine phosphorylase / adenosine deaminase: pgeF (THO17_15880).
(5) Inosine <=> Hypoxanthine. Inosine + Orthophosphate <=> Hypoxanthine + alpha-D-Ribose 1-phosphate (R01863, EC 2.4.2.1). Catalysed by purine-nucleoside/S-methyl-5'-thioadenosine phosphorylase / adenosine deaminase: pgeF.
(6) Hypoxanthine <=> Xanthine. Hypoxanthine + NAD+ + H2O <=> Xanthine + NADH + H+ (R01768, EC 1.17.1.4). Catalysed by xanthine dehydrogenase large subunit: xdhB (THO17_08240).
(7) Xanthine <=> Urate. Xanthine + NAD+ + H2O <=> Urate + NADH + H+ (R02103, EC 1.17.1.4). Catalysed by xanthine dehydrogenase large subunit: xdhB.

## Methionine biosynthesis, aspartate => homoserine => methionine (module M00017, partly present)
(1) L-Aspartate <=> 4-Phospho-L-aspartate. Reaction R00480 (THO17_16240, THO17_31340), as in step 1 of module M00016.
(2) 4-Phospho-L-aspartate <=> L-Aspartate 4-semialdehyde. Reaction R02291 (asd), as in step 2 of module M00016.
(3) L-Aspartate 4-semialdehyde <=> L-Homoserine. Reaction R01773 or R01775.
(4) L-Homoserine <=> O-Succinyl-L-homoserine. Reaction R01777.
(5) O-Succinyl-L-homoserine <=> L-Cystathionine. O-Succinyl-L-homoserine + L-Cysteine <=> L-Cystathionine + Succinate (R03260, EC 2.5.1.48). Catalysed by cystathionine gamma-synthase: megL (THO17_28540).
(6) From the product of step 3: L-Homoserine <=> O-Phospho-L-homoserine. Reaction R01771.
(7) O-Phospho-L-homoserine <=> L-Cystathionine. Reaction R13363.
(8) L-Cystathionine <=> L-Homocysteine. Reaction R01286.
